Pentose phosphate pathway in an organism or community that the file does not name
Subsystem of GCF_964065435.1_Pediococcus_parvulus_CIRM-BIA2501_protein_gapfilled_noO2_appliedMedium (Shinzen31/content), a genome-scale metabolic model of an organism or community that the file does not name. It holds 11 reactions and 10 genes.
The model file names no subsystems; reactions are grouped by the subsystem or pathway that their identifiers have in BiGG, VMH, KEGG or MetaCyc, so a group may be only a fragment of its pathway.

reaction | equation | compartment | EC | gene rule | PMID
beta-D-Glucose:NADP+ 1-oxoreductase | beta-D-Glucose + NADP <-> Gluconolactone + NADPH + H+ | cytosol | 1.1.1.119, 1.1.1.47 | WP_068807496.1 | -
beta-D-Glucose:NAD+ 1-oxoreductase | NAD + beta-D-Glucose <-> NADH + H+ + Gluconolactone | cytosol | 1.1.1.118, 1.1.1.47 | WP_068807496.1 | -
ATP:D-Gluconate 6-phosphotransferase | GLCN + ATP -> ADP + H+ + 6-Phospho-D-gluconate | cytosol | 2.7.1.12 | WP_057784742.1 | -
6-Phospho-D-gluconate:NADP+ 2-oxidoreductase (decarboxylating) | NADP + 6-Phospho-D-gluconate -> NADPH + CO2 + D-Ribulose5-phosphate | cytosol | 1.1.1.351, 1.1.1.44 | WP_057783128.1 | -
D-Ribulose-5-phosphate 3-epimerase | D-Ribulose5-phosphate <-> D-Xylulose5-phosphate | cytosol | 5.1.3.1 | WP_068807344.1 | -
D-Xylulose 5-phosphate D-glyceraldehyde-3-phosphate-lyase (adding phosphate; acetyl-phosphate-forming) | Phosphate + D-Xylulose5-phosphate -> H2O + Glyceraldehyde3-phosphate + Acetylphosphate | cytosol | 4.1.2.22, 4.1.2.9 | WP_367365284.1 | -
D-ribose-5-phosphate aldose-ketose-isomerase | ribose-5-phosphate <-> D-Ribulose5-phosphate | cytosol | 5.3.1.6 | WP_367365012.1 | -
ATP:D-ribose 5-phosphotransferase | ATP + D-Ribose -> ADP + H+ + ribose-5-phosphate | cytosol | 2.7.1.15 | WP_068806543.1 | -
ATP:D-ribose-5-phosphate diphosphotransferase | ATP + ribose-5-phosphate <-> AMP + H+ + PRPP | cytosol | 2.7.6.1 | WP_260267410.1 or WP_057784910.1 | -
Deoxyribokinase | deoxyribose-5-phosphate + ADP + H+ <-> Thyminose + ATP | cytosol | 2.7.1.15 | WP_068806543.1 | -
6-Phospho-D-glucono-1,5-lactone lactonohydrolase | H2O + 6-phospho-D-glucono-1-5-lactone -> H+ + 6-Phospho-D-gluconate | cytosol | 3.1.1.31 | WP_057784623.1 | -